EMBL GEMs Peptoniphilus obesi ph1: Exchange and demand reactions
Organism: Peptoniphilus obesi ph1
104 reactions.

Boundary reactions, extracellular space, both ways: (R)-Propane-1,2-diol; H2O; Meso-2,6-Diaminoheptanedioate; H+; L-Leucine; 3-Oxoadipate; L-Alanine; Chloride; 5-Dehydro-D-gluconate; Acetoacetate; Acetaldehyde; Phosphate; Riboflavin; Ammonium; Adenine; Agmatine; L-Malate; D-Alanyl-D-alanine; D-Alanine; Glycine; L-Arginine; Allantoin; Cys-Gly; D Arabinose; Fe3+; L-Lysine; Ornithine; Potassium; Butanesulfonate; Benzoate; Calcium; 1,5-Diaminopentane; Chorismate; Magnesium; Mn2+; Co2+; Zinc; Succinate; CO2; Coenzyme A; Cu2+; O2; L-Glutamate; Dihydroxyacetone; Deoxyribose; D-Serine; Tetradecanoate (n-C14:0); Ethanolamine; D-Fructose 6-phosphate; Fe2+; D-Fructose; Sn-Glycero-3-phosphoethanolamine; Galactitol; Reduced glutathione; D-Gluconate; Glycine betaine; Glycolate; Oxidized glutathione; Hydrogen peroxide; Guanine; Hydrogen sulfide; L-Histidine; Hexanoate (n-C6:0); Indole 3 acetaldehyde; L-Isoleucine; L-alanine-L-glutamate; L-Lactate; D-Mannose 1-phosphate; D-Mannose 6-phosphate; Two linked disacharide pentapeptide murein units (uncrosslinked, middle of chain); Two disacharide linked murein units, pentapeptide crosslinked tetrapeptide (A2pm->D-ala) (middle of chain); Two disacharide linked murein units, pentapeptide corsslinked tripeptide (A2pm->A2pm) (middle of chain); Three linked disacharide pentapeptide murein units (uncrosslinked, middle of chain); Three disacharide linked murein units (pentapeptide crosslinked tetrapeptide (A2pm->D-ala) tetrapeptide corsslinked tetrapeptide (A2pm->D-ala)) (middle of chain); Two disacharide linked murein units, tetrapeptide corsslinked tetrapeptide (A2pm->D-ala) (middle of chain); Three disacharide linked murein units (tetrapeptide crosslinked tetrapeptide (A2pm->D-ala) & tetrapeptide corsslinked tetrapeptide (A2pm->D-ala)) (middle of chain); Two linked disacharide pentapeptide and tetrapeptide murein units (uncrosslinked, middle of chain); Two linked disacharide tetrapeptide murein units (uncrosslinked, middle of chain); Two linked disacharide tetrapeptide and tripeptide murein units (uncrosslinked, middle of chain); Two linked disacharide pentapeptide and tripeptide murein units (uncrosslinked, middle of chain); L-Methionine; Undecaprenyl-diphospho-N-acetylmuramoyl-(N-acetylglucosamine)-L-ala-D-glu-meso-2,6-diaminopimeloyl-D-ala-D-ala; Undecaprenyl diphosphate; NMN; Nitrite; Nitrate; Phthiocerol dimycocerosate A (Mtb); Phosphoenolpyruvate; (R)-Pantothenate; Pyridoxine; Sulfate; L-Tryptophan; L-Valine; D-Ribose; Sulfur; Thiamin; Thymidine; Thymine; Tetradecenoate (n-C14:1); Undecaprenyl phosphate; Uracil; Xanthine; Xanthosine.

Boundary reactions, cytosol, leaves the system: 5'-deoxyribose.